EMBL GEMs Rubrobacter radiotolerans RSPS 4: Fatty Acid Metabolism
Organism: Rubrobacter radiotolerans RSPS 4
5 reactions and 2 genes.
The model file names no subsystems; reactions are grouped by the subsystem or pathway that their identifiers have in BiGG, VMH, KEGG or MetaCyc, so a group may be only a fragment of its pathway.

- Dodecanoate (n-C12:0) + 3 H+ + Malonyl-CoA + 2 NADPH -> CO2 + CoA + H2O + 2 NADP+ + Tetradecanoate (n-C14:0) in the cytosol. Fatty acid synthase  n C140 (EC 2.3.1.85), encoded by WP_038681042.1.
- H2O + Phosphatidyl 1D myo inositol -> 1,2-Diacyl-sn-glycerol (dihexadecanoyl, n-C16:0) + H+ + 1D-myo-Inositol 1-phosphate in the cytosol. PLCD, encoded by WP_051590027.1.
- H2O + Phosphatidylethanolamine (dihexadecanoyl, n-C16:0) -> 2-Acyl-sn-glycero-3-phosphoethanolamine (n-C16:0) + H+ + Hexadecanoate (n-C16:0) in the cytosol. PLIPA1E160 (EC 3.1.1.32), no gene assigned.
- H2O + Phosphatidylethanolamine (dioctadecanoyl, n-C18:0) -> 2-Acyl-sn-glycero-3-phosphoethanolamine (n-C18:0) + H+ + Octadecanoate (n-C18:0) in the cytosol. PLIPA1E180 (EC 3.1.1.32), no gene assigned.
- 3 H+ + Malonyl-CoA + 2 NADPH + Octadecanoate (n-C18:0) -> CO2 + CoA + H2O + 2 NADP+ + Arachidic acid in the cytosol. FAS200, no gene assigned.